One subsystem of PJ (cumbof/muODE), a genome-scale metabolic model of an organism or community that the file does not name: 3 reactions and 3 genes.

reaction | equation | compartment | EC | gene rule | PMID
dTTP:alpha-D-glucose-1-phosphate thymidylyltransferase | Glucose-1-phosphate + TTP ⇌ PPi + dTDPglucose | cytosol | 2.7.7.24 | CP102285_1_634 | -
dTDPglucose 4,6-hydro-lyase | dTDPglucose → H2O + dTDP-4-oxo-6-deoxy-D-glucose | cytosol | 4.2.1.46 | CP102285_1_741 | -
dTDP-4-dehydro-6-deoxy-D-glucose 3,5-epimerase | dTDP-4-oxo-6-deoxy-D-glucose ⇌ dTDP-4-oxo-L-rhamnose | cytosol | 5.1.3.13 | CP102285_1_740 | -

Genes: CP102285_1_634, CP102285_1_741, CP102285_1_740

Subsystem: dTDP-L-daunosamine biosynthesis